28129.60 (emmamglass/PATHGENN): Pyrimidine metabolism
Organism: Prevotella denticola
56 reactions and 51 genes.
The model file names no subsystems; reactions are grouped by the subsystem or pathway that their identifiers have in BiGG, VMH, KEGG or MetaCyc, so a group may be only a fragment of its pathway.
Gene identifiers with a prefix, such as pdn:HMPREF9137_1361, appear to be sequence matches in KEGG and can belong to other species.

reaction | equation | compartment | EC | gene rule | PMID
CARBPSYN-RXN | H2O + L-Glutamine + H2CO3 + 2 ATP => Phosphate + L-Glutamate + Carbamoylphosphate + 2 ADP + 2 H+ | cytosol | 6.3.5.5 | pdn:HMPREF9137_1361 or ccn:H924_01520 or haxi:HAALTHF_04080n or pdn:HMPREF9137_1362 | -
ASPCARBTRANS-RXN | L-Aspartate + Carbamoylphosphate => Phosphate + H+ + N-Carbamoyl-L-aspartate | cytosol | 2.1.3.2 | pdn:HMPREF9137_2308 or pdn:HMPREF9137_2306 | -
Dihydroorotase | N-Carbamoyl-L-aspartate + H+ <=> S-Dihydroorotate + H2O | cytosol | 3.5.2.3 | pdn:HMPREF9137_1555 | -
(S)-Dihydroorotate:Nad+ Oxidoreductase | NAD + S-Dihydroorotate <=> NADH + H+ + Orotate | cytosol | 1.3.1.14, 1.3.3.2 | tsu:Tresu_2513 or pdn:HMPREF9137_1457 | -
OPRT | Orotidylic acid + PPi + H+ <=> Orotate + PRPP | cytosol | 2.4.2.10 | pdn:HMPREF9137_0292 | -
UMP diphosphorylase | Uracil + PRPP => PPi + H+ + UMP | cytosol | 2.4.2.9 | pdn:HMPREF9137_0478 | -
Rxnqt-4150 | UMP + H2O => Uridine + Phosphate | cytosol | 3.1.3.5 | pdn:HMPREF9137_1749 or aru:ASPU41_09015 or pdn:HMPREF9137_1223 or ble:BleG1_3371 or fll:EI427_21450 or pdn:HMPREF9137_0037 or dun:FDZ78_08885 | -
Uridine:Phosphate Alpha-D-Ribosyltransferase | Phosphate + Uridine <=> Uracil + Ribose 1-phosphate | cytosol | 2.4.2.2, 2.4.2.3 | pdn:HMPREF9137_1328 | -
deoxyuridine:orthophosphate 2-deoxy-D-ribosyltransferase | Phosphate + Deoxyuridine <=> Uracil + deoxyribose-1-phosphate | cytosol | 2.4.2.1, 2.4.2.23, 2.4.2.3 | pdn:HMPREF9137_1194 or pdn:HMPREF9137_1328 | -
Cytidine Deaminase | H2O + H+ + Cytidine <=> NH3 + Uridine | cytosol | 3.5.4.5 | dau:Daud_2046 or pdn:HMPREF9137_0551 | -
ITP:uridine 5'-phosphotransferase | ITP + Uridine <=> H+ + IDP + UMP | cytosol | 2.7.1.48 | pdn:HMPREF9137_1827 or pdn:HMPREF9137_0565 | -
ITP:cytidine 5'-phosphotransferase | ITP + Cytidine <=> CMP + H+ + IDP | cytosol | 2.7.1.48 | pdn:HMPREF9137_1827 or pdn:HMPREF9137_0565 | -
Ump Kinase | ATP + H+ + UMP <=> ADP + UDP | cytosol | 2.7.4.14, 2.7.4.22, 2.7.4.4 | pdn:HMPREF9137_0220 or pdn:HMPREF9137_2035 or rho:RHOM_07605 | -
dUTP:uridine 5'-phosphotransferase | Uridine + dUTP <=> H+ + UMP + dUDP | cytosol | 2.7.1.48 | pdn:HMPREF9137_1827 or pdn:HMPREF9137_0565 | -
dGTP:uridine 5'-phosphotransferase | dGTP + Uridine <=> H+ + UMP + dGDP | cytosol | 2.7.1.48 | pdn:HMPREF9137_1827 or pdn:HMPREF9137_0565 | -
GTP:uridine 5'-phosphotransferase | GTP + Uridine <=> GDP + H+ + UMP | cytosol | 2.7.1.48 | pdn:HMPREF9137_1827 or pdn:HMPREF9137_0565 | -
UTP:uridine 5'-phosphotransferase | UTP + Uridine <=> UDP + H+ + UMP | cytosol | 2.7.1.48 | pdn:HMPREF9137_1827 or pdn:HMPREF9137_0565 | -
dCTP:uridine 5'-phosphotransferase | Uridine + dCTP <=> H+ + UMP + dCDP | cytosol | 2.7.1.48 | pdn:HMPREF9137_1827 or pdn:HMPREF9137_0565 | -
dTTP:uridine 5'-phosphotransferase | Uridine + TTP <=> H+ + UMP + dTDP | cytosol | 2.7.1.48 | pdn:HMPREF9137_1827 or pdn:HMPREF9137_0565 | -
ATP:uridine 5'-phosphotransferase | ATP + Uridine <=> ADP + H+ + UMP | cytosol | 2.7.1.48 | pdn:HMPREF9137_1827 or pdn:HMPREF9137_0565 | -
dATP:uridine 5'-phosphotransferase | dATP + Uridine <=> H+ + UMP + dADP | cytosol | 2.7.1.48 | pdn:HMPREF9137_1827 or pdn:HMPREF9137_0565 | -
dATP:cytidine 5'-phosphotransferase | dATP + Cytidine <=> CMP + H+ + dADP | cytosol | 2.7.1.48 | pdn:HMPREF9137_1827 or pdn:HMPREF9137_0565 | -
dTTP:cytidine 5'-phosphotransferase | TTP + Cytidine <=> dTDP + CMP + H+ | cytosol | 2.7.1.48 | pdn:HMPREF9137_1827 or pdn:HMPREF9137_0565 | -
2'-Deoxycytidine diphosphate:oxidized-thioredoxin 2'-oxidoreductase | CDP + trdrd <=> dCDP + H2O + trdox | cytosol | 1.17.4.1 | pdn:HMPREF9137_0548 or pdn:HMPREF9137_2495 or erm:EYR00_05710 or pdn:HMPREF9137_0547 | -
dCTP:cytidine 5'-phosphotransferase | dCTP + Cytidine <=> CMP + H+ + dCDP | cytosol | 2.7.1.48 | pdn:HMPREF9137_1827 or pdn:HMPREF9137_0565 | -
Cytidylate Kinase | ATP + H+ + dCMP <=> ADP + dCDP | cytosol | 2.7.4.14, 2.7.4.25 | pdn:HMPREF9137_2035 or rho:RHOM_07605 | -
Thioredoxin Reductase (Nadph) | trdox + NADPH + H+ <=> trdrd + NADP | cytosol | 1.6.4.5, 1.8.1.9 | mdx:BTO20_18380 or mcht:MCHIJ_41150 or tac:Ta0984 or pdn:HMPREF9137_1214 | -
2'-Deoxyuridine 5'-diphosphate:oxidized-thioredoxin | UDP + trdrd <=> dUDP + H2O + trdox | cytosol | 1.17.4.1 | pdn:HMPREF9137_0548 or pdn:HMPREF9137_2495 or erm:EYR00_05710 or pdn:HMPREF9137_0547 | -
dUTP:cytidine 5'-phosphotransferase | dUTP + Cytidine <=> CMP + H+ + dUDP | cytosol | 2.7.1.48 | pdn:HMPREF9137_1827 or pdn:HMPREF9137_0565 | -
dGTP:cytidine 5'-phosphotransferase | dGTP + Cytidine <=> CMP + H+ + dGDP | cytosol | 2.7.1.48 | pdn:HMPREF9137_1827 or pdn:HMPREF9137_0565 | -
Dihydroorotate Dehydrogenase (Ambiguous) | O2 + S-Dihydroorotate => H2O2 + Orotate | cytosol | 1.3.3.1, 1.3.98.1 | ldb:Ldb1530 | -
Cytidine-5'-Monophosphate Phosphohydrolase | CMP + H2O => Cytidine + Phosphate | cytosol | 3.1.3.5, 3.1.3.91 | pdn:HMPREF9137_1749 or aru:ASPU41_09015 or pdn:HMPREF9137_1223 or ble:BleG1_3371 or fll:EI427_21450 or pdn:HMPREF9137_0037 or dun:FDZ78_08885 | -
UTP:cytidine 5'-phosphotransferase | UTP + Cytidine <=> UDP + CMP + H+ | cytosol | 2.7.1.48 | pdn:HMPREF9137_1827 or pdn:HMPREF9137_0565 | -
ATP:cytidine 5'-phosphotransferase | ATP + Cytidine <=> ADP + CMP + H+ | cytosol | 2.7.1.-, 2.7.1.213, 2.7.1.48 | pdn:HMPREF9137_1827 or pdn:HMPREF9137_0565 | -
GTP:cytidine 5'-phosphotransferase | GTP + Cytidine <=> GDP + CMP + H+ | cytosol | 2.7.1.-, 2.7.1.48 | pdn:HMPREF9137_1827 or pdn:HMPREF9137_0565 | -
CTP synthase | UTP + H2O + ATP + L-Glutamine => ADP + Phosphate + L-Glutamate + CTP + 2 H+ | cytosol | 6.3.4.2 | pdn:HMPREF9137_1906 or hhm:BN341_18130 | -
Utp:Ammonia Ligase (Adp-Forming) | ATP + NH3 + UTP => ADP + Phosphate + CTP + 2 H+ | cytosol | 6.3.4.2 | pdn:HMPREF9137_1906 or hhm:BN341_18130 | -
5-Methylcytosine aminohydrolase | 5-Methylcytosine + H2O + H+ <=> Thymine + NH3 | cytosol | 3.5.4.1 | loki:Lokiarch_40350 | -
Cytosine aminohydrolase | Cytosine + H2O + H+ => NH3 + Uracil | cytosol | 3.5.4.1 | loki:Lokiarch_40350 | -
Dutp Pyrophosphatase | dUTP + H2O => PPi + 2 H+ + dUMP | cytosol | 3.6.1.19, 3.6.1.23 | pdn:HMPREF9137_0575 or bvu:BVU_2575 or pdn:HMPREF9137_0355 | -
5'-Nucleotidase (Dump) | dUMP + H2O => Deoxyuridine + Phosphate | cytosol | 3.1.3.5 | pdn:HMPREF9137_1749 or aru:ASPU41_09015 or pdn:HMPREF9137_1223 or ble:BleG1_3371 or fll:EI427_21450 or pdn:HMPREF9137_0037 or dun:FDZ78_08885 | -
Deoxycytidine aminohydrolase | H2O + H+ + Deoxycytidine <=> NH3 + Deoxyuridine | cytosol | 3.5.4.14, 3.5.4.5 | dau:Daud_2046 or pdn:HMPREF9137_0551 | -
ATP:deoxyuridine 5'-phosphotransferase | ATP + Deoxyuridine <=> ADP + H+ + dUMP | cytosol | 2.7.1.21 | pdn:HMPREF9137_2237 | -
5,10-Methylenetetrahydrofolate:dUMP C-methyltransferase | 5-10-Methylenetetrahydrofolate + dUMP => dTMP + Dihydrofolate | cytosol | 2.1.1.45 | alq:C7Y71_008525 or pdn:HMPREF9137_1204 | -
5'-nucleotidase (dTMP) | dTMP + H2O => Thymidine + Phosphate | cytosol | 3.1.3.35, 3.1.3.5 | pdn:HMPREF9137_1749 or aru:ASPU41_09015 or pdn:HMPREF9137_1223 or ble:BleG1_3371 or fll:EI427_21450 or pdn:HMPREF9137_0037 or dun:FDZ78_08885 | -
ATP:thymidine 5'-phosphotransferase | Thymidine + ATP <=> dTMP + ADP + H+ | cytosol | 2.7.1.21 | pdn:HMPREF9137_2237 | -
Dcmp Aminohydrolase | H2O + H+ + dCMP <=> NH3 + dUMP | cytosol | 3.5.4.12 | pdn:HMPREF9137_1246 | -
3-Hydroxypropionate:Nadp+ Oxidoreductase | Hydracrylic acid + NADP <=> 3-Oxopropanoate + NADPH + H+ | cytosol | 1.1.1.-, 1.1.1.298 | pdn:HMPREF9137_1273 | -
ODCase | H+ + Orotidylic acid => CO2 + UMP | cytosol | 4.1.1.23 | pdn:HMPREF9137_2334 | -
2',3'-Cyclic UMP 3'-nucleotidohydrolase | 2',3'-Cyclic UMP + H2O <=> 3'-UMP + H+ | cytosol | 3.1.4.16 | pdn:HMPREF9137_1400 | -
3'-nucleotidase (3'-UMP) | H2O + 3'-UMP => Phosphate + Uridine | cytosol | 3.1.3.6 | pdn:HMPREF9137_1400 | -
2',3'-Cyclic CMP 3'-nucleotidohydrolase | 2',3'-Cyclic CMP + H2O <=> 3'-CMP + H+ | cytosol | 3.1.4.16 | pdn:HMPREF9137_1400 | -
3'-nucleotidase (3'-cMP) | H2O + 3'-CMP => Phosphate + Cytidine | cytosol | 3.1.3.6 | pdn:HMPREF9137_1400 | -
Cytidylate Kinase | ATP + CMP + H+ <=> ADP + CDP | cytosol | 2.7.4.14, 2.7.4.25 | pdn:HMPREF9137_2035 or rho:RHOM_07605 | -
5'-Nucleotidase (Dcmp) | dCMP + H2O => Deoxycytidine + Phosphate | cytosol | 3.1.3.-, 3.1.3.5 | pdn:HMPREF9137_1749 or aru:ASPU41_09015 or pdn:HMPREF9137_1223 or ble:BleG1_3371 or fll:EI427_21450 or pdn:HMPREF9137_0037 or dun:FDZ78_08885 | -
ATP:deoxycitidine 5'-phosphotransferase | ATP + Deoxycytidine <=> ADP + H+ + dCMP | cytosol | 2.7.1.145, 2.7.1.74 | pdn:HMPREF9137_1216 or pdn:HMPREF9137_1215 | -